Exchange and demand reactions in Latilactobacillus sakei subsp. carnosus DSM 15831
Subsystem of Lactobacillus sakei subsp. carnosus DSM 15831 (Tjmoutinho/Lactobacillus), a genome-scale metabolic model of Latilactobacillus sakei subsp. carnosus DSM 15831. It holds 95 reactions.

Boundary reactions, extracellular, both ways: L-methionine R-oxide; Pb; L-alanylglycine; ala-L-Thr-L; ala-L-glu-L; Salicin; Cd2+; GLUM; D-Fructose; H2O; L-Glutamate; Na+; Cu2+; H+; L-Arabinose; D-Mannitol; Cys-Gly; GLCN; L-Arginine; Ornithine; Maltose; Glycerol; Gly-Met; Phosphate; L-Methionine; Choline sulfate; Zn2+; Choline; ala-L-asp-L; Sucrose; Dulcose; Gly-Phe; L-Serine; Xylose; D-Methionine; N-Acetyl-D-glucosamine; Butyro-betaine; Gly-Cys; Ursin; XAN; Gly-Gln; Allantoin; Sorbitol; Galactose; Cytosine; Mg; D-Mannose; Thiamin; L-Lysine; BET; Gly-Tyr; fe3; Mn2+; Co2+; ARSENOBETAINE; L-Methionine S-oxide; Hg2+; Ala-Leu; gly-asp-L; D-Glucose; TRHL; D-Ribose; HYXN; crotonobetaine; gly-pro-L; Gly-Leu; BIOT; O2; gly-glu-L; Ala-Gln; Uracil; met-L-ala-L; gly-asn-L; K+; Ala-His; CELB; L-Inositol; CO2; Folate; CoA; Spermidine; ocdca; Cl-; Heme; Sulfate; Putrescine; L-Valine; Menaquinone 7; L-Isoleucine; meso-2,6-Diaminopimelate; NADP; L-Tryptophan; Ca2+; Riboflavin.

Boundary reactions, cytosol, both ways: Biomass.